Pathway: Nucleotide excision repair - Staphylococcus aureus subsp. aureus JKD6008 (MRSA/VISA)
KEGG pathway suk03420
Organism: Staphylococcus aureus subsp. aureus JKD6008 (MRSA/VISA) (Prokaryotes > Bacteria > Bacilli > Staphylococcus)
Projected from a reference pathway through KEGG orthologs, so not all of it need apply to this organism.
Class: Genetic Information Processing > Replication and repair

Nucleotide excision repair (NER) is a mechanism to recognize and repair bulky DNA damage caused by compounds, environmental carcinogens, and exposure to UV-light. In humans hereditary defects in the NER pathway are linked to at least three diseases: xeroderma pigmentosum (XP), Cockayne syndrome (CS), and trichothiodystrophy (TTD). The repair of damaged DNA involves at least 30 polypeptides within two different sub-pathways of NER known as transcription-coupled repair (TCR-NER) and global genome repair (GGR-NER). TCR refers to the expedited repair of lesions located in the actively transcribed strand of genes by RNA polymerase II (RNAP II). In GGR-NER the first step of damage recognition involves XPC-hHR23B complex together with XPE complex (in prokaryotes, uvrAB complex). The following steps of GGR-NER and TCR-NER are similar.

## Genes
mfd (SAA6008_00508): transcription-repair coupling factor [K03723; EC 5.6.2.4]
uvrA (SAA6008_00774): excision endonuclease subunit UvrA [K03701]
uvrB (SAA6008_00773): excision endonuclease subunit UvrB [K03702]
uvrC (SAA6008_01100): glycosyl transferase, group 2 family protein [K03703]
uvrD (SAA6008_00413): UvrD/REP helicase [K03657; EC 5.6.2.4]
pcrA (SAA6008_01926): ATP-dependent DNA helicase, PcrA [K03657; EC 5.6.2.4]
polA (SAA6008_01657): DNA-directed DNA polymerase I [K02335; EC 2.7.7.7]
lig (SAA6008_01925): DNA ligase (polydeoxyribonucleotide syntase) [K01972; EC 6.5.1.2]
